One subsystem of PJ (cumbof/muODE), a genome-scale metabolic model of an organism or community that the file does not name: 7 reactions and 5 genes.

reaction | equation | compartment | EC | gene rule | PMID
L-Cysteine hydrogen-sulfide-lyase (deaminating; pyruvate-forming) | H2O + L-Cysteine → H+ + Pyruvate + NH3 + H2S | cytosol | 4.4.1.13 | CP102285_1_1007 or CP102285_1_1215 or CP102285_1_2562 or CP102285_1_3331 or CP102285_1_3826 | -
L-Cystine L-Cysteine-lyase (deaminating) | H2O + L-Cystine ⇌ Pyruvate + NH3 + Thiocysteine | cytosol | 4.4.1.13 | CP102285_1_1007 or CP102285_1_1215 or CP102285_1_2562 or CP102285_1_3331 or CP102285_1_3826 | -
Cystathionine L-homocysteine-lyase (deaminating) | H2O + Cystathionine → Pyruvate + NH3 + Homocysteine | cytosol | 4.4.1.13 | CP102285_1_1215 or CP102285_1_2562 or CP102285_1_3331 or CP102285_1_3826 | -
Selenocystathionine L-homocysteine-lyase (deaminating) | H2O + Selenocystathionine → Pyruvate + NH3 + Selenohomocysteine | cytosol | 4.4.1.13 | CP102285_1_1215 or CP102285_1_2562 or CP102285_1_3331 or CP102285_1_3826 | -
S-Alkyl-L-cysteine alkylthiol-lyase (deaminating) | H2O + H+ + S-Alkyl-L-cysteine → Pyruvate + NH3 + Alkyl thiol | cytosol | 4.4.1.13 | CP102285_1_1215 or CP102285_1_2562 or CP102285_1_3331 or CP102285_1_3826 | -
RS-CH2-CH(NH3+)COO- thiol-lyase (deaminating) | H2O + H+ + S-Aryl-L-cysteine → Pyruvate + NH3 + RSH | cytosol | 4.4.1.13 | CP102285_1_1215 or CP102285_1_2562 or CP102285_1_3331 or CP102285_1_3826 | -
L-cystathionine L-homocysteine-lyase (deaminating; pyruvate-forming) | H2O + (2R)-2-azaniumyl-4-{[(2R)-2-azaniumyl-2-carboxylatoethyl]sulfanyl}butanoate → Pyruvate + NH3 + Homocysteine | cytosol | 4.4.1.13 | CP102285_1_1215 or CP102285_1_2562 or CP102285_1_3331 or CP102285_1_3826 | -

Subsystem: S-(6-hydroxy-4-methylhexan-4-yl)-L-cysteinylglycine degradation